One subsystem of Model Exported from COBRA Toolbox (Aruldoss-Immanuel/Community_model), a genome-scale metabolic model of Lactiplantibacillus plantarum WCFS1: 178 reactions and 180 genes.

1. L-2-hydroxyisocaproate transport (H+ symport)
   H+ [cytoplasm] + L-2-hydroxyisocaproate [cytoplasm] ⇌ L-2-hydroxyisocaproate [extracellular] + H+ [extracellular]

2. 2-methylbutanal transport
   2-Methylbutanal [cytoplasm] ⇌ 2-Methylbutanal [extracellular]

3. 2-methylbutanoic acid transport (H-symport)
   H+ [cytoplasm] + 2-methyl butanoic acid [cytoplasm] ⇌ 2-methyl butanoic acid [extracellular] + H+ [extracellular]

4. 2-methylbutanol transport
   2-methylbutanol [cytoplasm] ⇌ 2-methylbutanol [extracellular]

5. 2-methylpropanal transport
   2-methylpropanal [cytoplasm] ⇌ 2-methylpropanal [extracellular]

6. 2-methylpropanoic acid transport (H-symport)
   H+ [cytoplasm] + 2-methylpropanoic acid [cytoplasm] ⇌ 2-methylpropanoic acid [extracellular] + H+ [extracellular]

7. 2-methylpropanol transport
   2-methylpropanol [cytoplasm] ⇌ 2-methylpropanol [extracellular]

8. 3-methylbutanal transport
   3-methylbutanal [cytoplasm] ⇌ 3-methylbutanal [extracellular]

9. 3-methylbutanoic acid transport (H-symport)
   H+ [cytoplasm] + 3-methylbutanoic acid [cytoplasm] ⇌ 3-methylbutanoic acid [extracellular] + H+ [extracellular]

10. 3-methylbutanol transport
   3-methylbutanol [cytoplasm] ⇌ 3-methylbutanol [extracellular]

11. acetaldehyde reversible transport
   Acetaldehyde [extracellular] ⇌ Acetaldehyde [cytoplasm]

12. N-acetylgalactosamine transport via PEP:Pyr PTS, EC 2.7.1.69
   N-Acetyl-D-galactosamine [extracellular] + Phosphoenolpyruvate [cytoplasm] → N-acetylgalactosamine 6-phosphate [cytoplasm] + Pyruvate [cytoplasm]
   Genes: lp_2647 and lp_2648 and lp_2649 and lp_2650 and lp_1273 and lp_1274

13. pyruvate reversible transport via proton symport
   H+ [extracellular] + Pyruvate [extracellular] ⇌ H+ [cytoplasm] + Pyruvate [cytoplasm]

14. arbutin transport via PEP Pyr PTS, EC 2.7.1.69
   Phosphoenolpyruvate [cytoplasm] + Arbutin C12H16O7 [extracellular] ⇌ Pyruvate [cytoplasm] + Arbutin 6-phosphate [cytoplasm]
   Genes: lp_1274

15. D glucosamine transport via PEP Pyr PTS, EC 2.7.1.69
   Phosphoenolpyruvate [cytoplasm] + D-Glucosamine [extracellular] ⇌ Pyruvate [cytoplasm] + D-Glucosamine 6-phosphate [cytoplasm]
   Genes: lp_1274

16. N-Acetyl-D-glucosamine transport via PEP:Pyr PTS, EC 2.7.1.69
   N-Acetyl-D-glucosamine [extracellular] + Phosphoenolpyruvate [cytoplasm] → Pyruvate [cytoplasm] + N-Acetyl-D-glucosamine 6-phosphate [cytoplasm]
   Genes: (lp_2531 and lp_1273 and lp_1274) or (lp_2969 and lp_1273 and lp_1274)

17. acetate transport in/out via proton symport
   Acetate [extracellular] + H+ [extracellular] ⇌ H+ [cytoplasm] + Acetate [cytoplasm]

18. (R)-acetoin diffusion
   (R)-Acetoin [extracellular] ⇌ (R)-Acetoin [cytoplasm]

19. adenine transport via proton symport (reversible)
   Adenine [extracellular] + H+ [extracellular] ⇌ H+ [cytoplasm] + Adenine [cytoplasm]

20. 2-Aminoethyl phosphonate (AEP) transport via ABC system
   ATP [cytoplasm] + H2O [cytoplasm] + (2-Aminoethyl)phosphonate [extracellular] → ADP [cytoplasm] + H+ [cytoplasm] + Phosphate [cytoplasm] + (2-Aminoethyl)phosphonate [cytoplasm]
   Genes: (lp_0714 and lp_0715 and lp_0713) or (lp_0714 and lp_0715 and lp_0712)

21. D alanine transport inout via proton symport
   H+ [extracellular] + D-Alanine [extracellular] ⇌ H+ [cytoplasm] + D-Alanine [cytoplasm]
   Genes: lp_3339

22. L alanine transport inout via proton symport
   H+ [extracellular] + L-Alanine [extracellular] ⇌ H+ [cytoplasm] + L-Alanine [cytoplasm]
   Genes: lp_3339

23. L-arabinoase extracellular transport
   L-Arabinose [extracellular] ⇌ L-Arabinose [cytoplasm]
   Genes: lp_3557

24. L-arginine transport in via proton symport
   H+ [extracellular] + L-Arginine [extracellular] ⇌ H+ [cytoplasm] + L-Arginine [cytoplasm]

25. L-asparagine transport in via proton symport
   H+ [extracellular] + L-Asparagine [extracellular] ⇌ H+ [cytoplasm] + L-Asparagine [cytoplasm]

26. L-aspartate transport in via proton symport
   H+ [extracellular] + L-Aspartate [extracellular] ⇌ H+ [cytoplasm] + L-Aspartate [cytoplasm]

27. (R,R)-butanediol transport in/out via diffusion reversible
   (R,R)-2,3-Butanediol [cytoplasm] ⇌ (R,R)-2,3-Butanediol [extracellular]

28. Biotin uptake
   H+ [extracellular] + Biotin [extracellular] → Biotin [cytoplasm] + H+ [cytoplasm]
   Genes: lp_0336

29. benzaldehyde transport
   Benzaldehyde [cytoplasm] ⇌ Benzaldehyde [extracellular]

30. cellobiose transport via PEP:Pyr PTS, EC 2.7.1.69
   cellobiose [extracellular] + Phosphoenolpyruvate [cytoplasm] → Pyruvate [cytoplasm] + 6-Phospho-beta-D-glucosyl-(1,4)-D-glucose [cytoplasm]
   Genes: (lp_3008 and lp_3009 and lp_3010) or (lp_2780 and lp_2781 and lp_1273 and lp_1274)

31. choline transport via ABC system
   ATP [cytoplasm] + H2O [cytoplasm] + Choline [extracellular] → ADP [cytoplasm] + H+ [cytoplasm] + Phosphate [cytoplasm] + Choline [cytoplasm]
   Genes: (lp_0367 and lp_0368) or (lp_1607 and lp_1608 and lp_1609 and lp_1610)

32. choline transport in/out via proton symport
   Choline [extracellular] + H+ [extracellular] ⇌ H+ [cytoplasm] + Choline [cytoplasm]
   Genes: lp_3324

33. Citrate/lactate exchange
   Citrate [extracellular] + L-Lactate [cytoplasm] → L-Lactate [extracellular] + Citrate [cytoplasm]

34. citrate transport in/out via proton symport
   Citrate [extracellular] + H+ [extracellular] ⇌ H+ [cytoplasm] + Citrate [cytoplasm]

35. CO2 transport out via diffusion
   CO2 [extracellular] ⇌ CO2 [cytoplasm]

36. cytosine transport in/out via proton symporter
   Cytosine [extracellular] + H+ [extracellular] ⇌ H+ [cytoplasm] + Cytosine [cytoplasm]
   Genes: lp_3374

37. L-cysteine transport in via proton symport
   H+ [extracellular] + L-Cysteine [extracellular] ⇌ H+ [cytoplasm] + L-Cysteine [cytoplasm]

38. Dihydroxyacetone transport via facilitated diffusion
   Dihydroxyacetone [extracellular] ⇌ Dihydroxyacetone [cytoplasm]
   Genes: lp_0171

39. diacetyl diffusion
   Diacetyl [cytoplasm] ⇌ Diacetyl [extracellular]

40. D-lactate transport via proton symport
   H+ [extracellular] + D-Lactate [extracellular] ⇌ H+ [cytoplasm] + D-Lactate [cytoplasm]
   Genes: lp_1814

41. deoxyribose transport in via proton symporter
   Deoxyribose [extracellular] + H+ [extracellular] → H+ [cytoplasm] + Deoxyribose [cytoplasm]
   Genes: lp_0498

42. ethanol transport in/out via diffusion
   Ethanol [extracellular] ⇌ Ethanol [cytoplasm]

43. iron II transport via ABC system
   ATP [cytoplasm] + H2O [cytoplasm] + Fe2+ [extracellular] → ADP [cytoplasm] + H+ [cytoplasm] + Phosphate [cytoplasm] + Fe2+ [cytoplasm]
   Genes: lp_1466

44. folate transport via proton simport
   H+ [extracellular] + Folate [extracellular] ⇌ H+ [cytoplasm] + Folate [cytoplasm]

45. formate transport in via proton symport
   Formate [extracellular] + H+ [extracellular] ⇌ H+ [cytoplasm] + Formate [cytoplasm]

46. D-fructose transport via PEP:Pyr PTS, EC 2.7.1.69
   D-Fructose [extracellular] + Phosphoenolpyruvate [cytoplasm] → Pyruvate [cytoplasm] + D-Fructose 1-phosphate [cytoplasm]
   Genes: lp_2097 and lp_1273 and lp_1274

47. L-fucose transport via proton symport
   L-Fucose [extracellular] + H+ [extracellular] ⇌ H+ [cytoplasm] + L-Fucose [cytoplasm]
   Genes: lp_0498

48. 4-aminobutyrate transport in/out via proton symport
   4-Aminobutanoate [extracellular] + H+ [extracellular] ⇌ H+ [cytoplasm] + 4-Aminobutanoate [cytoplasm]
   Genes: lp_1722

49. Galactitol transport via PEP:Pyr PTS, EC 2.7.1.69
   Galactitol [extracellular] + Phosphoenolpyruvate [cytoplasm] → Pyruvate [cytoplasm] + Galactitol 1-phosphate [cytoplasm]
   Genes: (lp_3599 and lp_3600 and lp_3601) or (lp_3546 and lp_3547 and lp_3548 and lp_1273 and lp_1274)

50. D-gluconate transport via proton symport
   D-Gluconate [extracellular] + H+ [extracellular] ⇌ H+ [cytoplasm] + D-Gluconate [cytoplasm]
   Genes: lp_1249

51. D-glucose transport via PEP:Pyr PTS, EC 2.7.1.69
   D-Glucose [extracellular] + Phosphoenolpyruvate [cytoplasm] → Pyruvate [cytoplasm] + D-Glucose 6-phosphate [cytoplasm]
   Genes: (lp_2531 and lp_1273 and lp_1274) or (lp_3520 and lp_3522 and lp_1273 and lp_1274)

52. L-glutamine transport via ABC system, EC 3.6.3.21
   ATP [cytoplasm] + H2O [cytoplasm] + L-Glutamine [extracellular] → ADP [cytoplasm] + H+ [cytoplasm] + Phosphate [cytoplasm] + L-Glutamine [cytoplasm]
   Genes: (lp_0802 and lp_0803) or (lp_2312 and lp_2313 and lp_2314) or (lp_2110 and lp_2111) or (lp_0878 and lp_0881 and lp_0882 and lp_0883)

53. L glutamate transport via ABC system, EC 3.6.3.21
   ATP [cytoplasm] + H2O [cytoplasm] + L-Glutamate [extracellular] → ADP [cytoplasm] + H+ [cytoplasm] + Phosphate [cytoplasm] + L-Glutamate [cytoplasm]
   Genes: lp_2110

54. L-glutamate transport in via proton symport
   H+ [extracellular] + L-Glutamate [extracellular] ⇌ H+ [cytoplasm] + L-Glutamate [cytoplasm]
   Genes: lp_2818

55. glycine betaine transport via ABC system
   ATP [cytoplasm] + H2O [cytoplasm] + Glycine betaine [extracellular] → ADP [cytoplasm] + H+ [cytoplasm] + Phosphate [cytoplasm] + Glycine betaine [cytoplasm]
   Genes: (lp_0367 and lp_0368) or (lp_1607 and lp_1608 and lp_1609 and lp_1610)

56. betaine (glycine betaine) transport in/out via proton symport
   Glycine betaine [extracellular] + H+ [extracellular] ⇌ H+ [cytoplasm] + Glycine betaine [cytoplasm]
   Genes: lp_3324

57. glycolate transport via proton symport
   Glycolate [extracellular] + H+ [extracellular] ⇌ H+ [cytoplasm] + Glycolate [cytoplasm]

58. glycerol transport via uniport (facilitated diffusion)
   Glycerol [extracellular] → Glycerol [cytoplasm]
   Genes: lp_1175 or lp_0108 or lp_3436 or lp_3463 or lp_0372

59. glycine transport inout via proton symport
   H+ [extracellular] + Glycine [extracellular] ⇌ H+ [cytoplasm] + Glycine [cytoplasm]
   Genes: lp_3339

60. guanine transport in via proton symport
   Guanine [extracellular] + H+ [extracellular] → H+ [cytoplasm] + Guanine [cytoplasm]
   Genes: lp_3374 or lp_0848

61. H2O transport via diffusion
   H2O [extracellular] ⇌ H2O [cytoplasm]

62. L-histidine transport in via proton symport
   H+ [extracellular] + L-Histidine [extracellular] ⇌ H+ [cytoplasm] + L-Histidine [cytoplasm]

63. hydroxyphenyl lactate transport (H symport)
   H+ [cytoplasm] + (R)-3-(4-Hydroxyphenyl)lactate [cytoplasm] ⇌ (R)-3-(4-Hydroxyphenyl)lactate [extracellular] + H+ [extracellular]

64. hypoxanthine transport in via proton symport
   H+ [extracellular] + Hypoxanthine [extracellular] → H+ [cytoplasm] + Hypoxanthine [cytoplasm]
   Genes: lp_0848

65. L-isoleucine transport via ABC system
   ATP [cytoplasm] + H2O [cytoplasm] + L-Isoleucine [extracellular] → ADP [cytoplasm] + H+ [cytoplasm] + Phosphate [cytoplasm] + L-Isoleucine [cytoplasm]
   Genes: lp_2981 and lp_2982 and lp_2983 and lp_2984 and lp_2985

66. L-isoeucine transport in/out via proton symport
   H+ [extracellular] + L-Isoleucine [extracellular] ⇌ H+ [cytoplasm] + L-Isoleucine [cytoplasm]
   Genes: lp_3185 or lp_0399 or lp_2213 or lp_3466 or lp_0981 or lp_0982

67. imidazole lactate transport (H+ symport)
   H+ [cytoplasm] + imidazole lactate [cytoplasm] ⇌ H+ [extracellular] + imidazole lactate [extracellular]

68. indolelactate diffusion
   Indolelactate [cytoplasm] → Indolelactate [extracellular]

69. inosine transport in via proton symport
   H+ [extracellular] + Inosine [extracellular] ⇌ H+ [cytoplasm] + Inosine [cytoplasm]

70. lactose transport in/out via proton symport
   H+ [extracellular] + Lactose [extracellular] ⇌ H+ [cytoplasm] + Lactose [cytoplasm]
   Genes: lp_3468 or lp_3486

71. L-leucine transport via ABC system
   ATP [cytoplasm] + H2O [cytoplasm] + L-Leucine [extracellular] → ADP [cytoplasm] + H+ [cytoplasm] + Phosphate [cytoplasm] + L-Leucine [cytoplasm]
   Genes: lp_2981 and lp_2982 and lp_2983 and lp_2984 and lp_2985

72. L-leucine transport in/out via proton symport
   H+ [extracellular] + L-Leucine [extracellular] ⇌ H+ [cytoplasm] + L-Leucine [cytoplasm]
   Genes: lp_3185 or lp_0399 or lp_2213 or lp_3466 or lp_0981 or lp_0982

73. L-lactate reversible transport via proton symport
   H+ [cytoplasm] + L-Lactate [cytoplasm] → H+ [extracellular] + L-Lactate [extracellular]
   Genes: lp_1814

74. L-lysine transport in/out via proton symport
   H+ [extracellular] + L-Lysine [extracellular] ⇌ H+ [cytoplasm] + L-Lysine [cytoplasm]
   Genes: lp_1008

75. Malate/Lactate exchange, EC 4.1.1.101
   L-Malate [extracellular] + L-Lactate [cytoplasm] → L-Lactate [extracellular] + L-Malate [cytoplasm]
   Genes: lp_0594 or lp_1119 or lp_2829

76. malate symporter
   H+ [extracellular] + L-Malate [extracellular] → H+ [cytoplasm] + L-Malate [cytoplasm]
   Genes: lp_0594

77. maltose transport via ABC system, EC 3.6.3.19
   ATP [cytoplasm] + H2O [cytoplasm] + Maltose [extracellular] → ADP [cytoplasm] + H+ [cytoplasm] + Phosphate [cytoplasm] + Maltose [cytoplasm]
   Genes: lp_0175 and lp_0176 and lp_0177 and lp_0178

78. D-mannose transport via PEP:Pyr PTS, EC 2.7.1.69
   D-Mannose [extracellular] + Phosphoenolpyruvate [cytoplasm] → Pyruvate [cytoplasm] + D-Mannose 6-phosphate [cytoplasm]
   Genes: (lp_0576 and lp_0577 and lp_0586 and lp_0587) or (lp_0575 and lp_0576 and lp_0577 and lp_1273 and lp_1274)

79. melibiose transport in via symport
   H+ [extracellular] + Melibiose [extracellular] → H+ [cytoplasm] + Melibiose [cytoplasm]
   Genes: lp_3486

80. Methional transport
   Methional [cytoplasm] ⇌ Methional [extracellular]

81. L-methionine transport in via proton symport
   H+ [extracellular] + L-Methionine [extracellular] ⇌ H+ [cytoplasm] + L-Methionine [cytoplasm]
   Genes: lp_1302

82. manganese transport via ABC system, EC 3.6.3.35
   ATP [cytoplasm] + H2O [cytoplasm] + Mn2+ [extracellular] → ADP [cytoplasm] + H+ [cytoplasm] + Phosphate [cytoplasm] + Mn2+ [cytoplasm]
   Genes: lp_1919 or lp_1097 or lp_1096 or lp_1095

83. Nicotinic acid uptake
   Nicotinate [extracellular] → Nicotinate [cytoplasm]

84. ammonia transport via diffusion
   Ammonium [extracellular] ⇌ Ammonium [cytoplasm]
   Genes: lp_0349

85. nitrite transport out via proton antiport
   H+ [extracellular] + Nitrite [cytoplasm] → H+ [cytoplasm] + Nitrite [extracellular]
   Genes: lp_1481

86. nitrate transport via ABC system
   ATP [cytoplasm] + H2O [cytoplasm] + Nitrate [extracellular] → ADP [cytoplasm] + H+ [cytoplasm] + Phosphate [cytoplasm] + Nitrate [cytoplasm]
   Genes: lp_2076 and lp_2077

87. O2 transport in via diffusion
   O2 [extracellular] ⇌ O2 [cytoplasm]

88. Orotic acid transport in/out via proton symporter
   H+ [extracellular] + Orotate [extracellular] ⇌ H+ [cytoplasm] + Orotate [cytoplasm]

89. para aminobenzoic acid transport
   4-Aminobenzoate [extracellular] ⇌ 4-Aminobenzoate [cytoplasm]

90. phenylacetaldehyde transport
   Phenylacetaldehyde [cytoplasm] ⇌ Phenylacetaldehyde [extracellular]

91. pyridoxin transport via proton symport
   H+ [extracellular] + Pyridoxine [extracellular] → H+ [cytoplasm] + Pyridoxine [cytoplasm]

92. phenylethylalcohol transport
   Phenylethyl alcohol [cytoplasm] ⇌ Phenylethyl alcohol [extracellular]

93. Phenol transport
   Phenol [cytoplasm] ⇌ Phenol [extracellular]

94. L-phenylalanine transport in/out via proton symport
   H+ [extracellular] + L-Phenylalanine [extracellular] ⇌ H+ [cytoplasm] + L-Phenylalanine [cytoplasm]

95. phenyl lactate diffusion
   Phenyl lactate [cytoplasm] → Phenyl lactate [extracellular]

96. phosphate transport via ABC system, EC 3.6.3.27
   ATP [cytoplasm] + H2O [cytoplasm] + Phosphate [extracellular] → ADP [cytoplasm] + H+ [cytoplasm] + 2 Phosphate [cytoplasm]
   Genes: lp_0733 and lp_0746 and lp_0747 and lp_0748 and lp_0749 and lp_0750 and lp_0751

97. phosphate transport in/out via proton symporter
   H+ [extracellular] + Phosphate [extracellular] → H+ [cytoplasm] + Phosphate [cytoplasm]

98. Pantothenate reversible transport via proton symport
   H+ [extracellular] + (R)-Pantothenate [extracellular] ⇌ H+ [cytoplasm] + (R)-Pantothenate [cytoplasm]

99. diphosphate transport in via ABC system
   ATP [cytoplasm] + H2O [cytoplasm] + Diphosphate [extracellular] → ADP [cytoplasm] + H+ [cytoplasm] + Phosphate [cytoplasm] + Diphosphate [cytoplasm]
   Genes: lp_0733 and lp_0746 and lp_0747 and lp_0748 and lp_0749 and lp_0750 and lp_0751

100. L-proline transport in via proton symport
   H+ [extracellular] + L-Proline [extracellular] ⇌ H+ [cytoplasm] + L-Proline [cytoplasm]

101. putrescine transport via ABC system, EC 3.6.3.31
   ATP [cytoplasm] + H2O [cytoplasm] + Putrescine [extracellular] → ADP [cytoplasm] + H+ [cytoplasm] + Phosphate [cytoplasm] + Putrescine [cytoplasm]
   Genes: lp_0318 and lp_0317 and lp_0316 and lp_0315

102. pyridoxamine transport
   H+ [extracellular] + Pyridoxamine [extracellular] ⇌ H+ [cytoplasm] + Pyridoxamine [cytoplasm]

103. riboflavin transport in via proton symport
   H+ [extracellular] + Riboflavin [extracellular] → H+ [cytoplasm] + Riboflavin [cytoplasm]
   Genes: lp_1887

104. ribose transport in via proton symporter
   H+ [extracellular] + D-Ribose [extracellular] → H+ [cytoplasm] + D-Ribose [cytoplasm]
   Genes: lp_3658

105. L-rhamnose transport via proton symport
   H+ [extracellular] + L-Rhamnose [extracellular] → H+ [cytoplasm] + L-Rhamnose [cytoplasm]
   Genes: lp_3596

106. D-sorbitol transport via PEP:Pyr PTS, EC 2.7.1.69
   D-Sorbitol [extracellular] + Phosphoenolpyruvate [cytoplasm] → Pyruvate [cytoplasm] + D-Sorbitol 6-phosphate [cytoplasm]
   Genes: (lp_3652 and lp_3653 and lp_3654) or (lp_3618 and lp_3619 and lp_3620 and lp_1273 and lp_1274)

107. D serine transport inout via proton symport
   H+ [extracellular] + D-Serine [extracellular] ⇌ H+ [cytoplasm] + D-Serine [cytoplasm]
   Genes: lp_3339

108. L-serine transport in/out via proton symport
   H+ [extracellular] + L-Serine [extracellular] ⇌ H+ [cytoplasm] + L-Serine [cytoplasm]
   Genes: lp_0502

109. sulfate transport in/out via sodium symport
   Sodium [extracellular] + Sulfate [extracellular] ⇌ Sulfate [cytoplasm] + Sodium [cytoplasm]
   Genes: lp_1385

110. spermidine transport via ABC system, EC 3.6.3.31
   ATP [cytoplasm] + H2O [cytoplasm] + Spermidine [extracellular] → ADP [cytoplasm] + H+ [cytoplasm] + Phosphate [cytoplasm] + Spermidine [cytoplasm]
   Genes: lp_0318 and lp_0317 and lp_0316 and lp_0315

111. succinate transporter in/out via proton symport
   H+ [extracellular] + Succinate [extracellular] ⇌ H+ [cytoplasm] + Succinate [cytoplasm]

112. sucrose transport via PEP:Pyr PTS, EC 2.7.1.69
   Sucrose [extracellular] + Phosphoenolpyruvate [cytoplasm] → Pyruvate [cytoplasm] + Sucrose 6-phosphate [cytoplasm]
   Genes: lp_0185 or (lp_3219 and lp_1273 and lp_1274) or (lp_3520 and lp_3522 and lp_1273 and lp_1274)

113. thiamine transport via ABC system
   ATP [cytoplasm] + H2O [cytoplasm] + Thiamin [extracellular] → ADP [cytoplasm] + H+ [cytoplasm] + Phosphate [cytoplasm] + Thiamin [cytoplasm]

114. thymidine transport in via proton symport
   H+ [extracellular] + Thymidine [extracellular] → H+ [cytoplasm] + Thymidine [cytoplasm]
   Genes: lp_3204

115. L-threonine transport in via proton symport
   H+ [extracellular] + L-Threonine [extracellular] ⇌ H+ [cytoplasm] + L-Threonine [cytoplasm]

116. trehalose transport via PEP:Pyr PTS, EC 2.7.1.69
   Trehalose [extracellular] + Phosphoenolpyruvate [cytoplasm] → Pyruvate [cytoplasm] + alpha,alpha-Trehalose 6-phosphate [cytoplasm]
   Genes: lp_0264 and lp_0265 and lp_1273 and lp_1274

117. L-tryptophan transport in/out via proton symport
   H+ [extracellular] + L-Tryptophan [extracellular] ⇌ H+ [cytoplasm] + L-Tryptophan [cytoplasm]

118. L-tyrosine transport in/out via proton symport
   H+ [extracellular] + L-Tyrosine [extracellular] ⇌ H+ [cytoplasm] + L-Tyrosine [cytoplasm]

119. uracil transport in via proton symport
   H+ [extracellular] + Uracil [extracellular] → H+ [cytoplasm] + Uracil [cytoplasm]
   Genes: lp_2371

120. L-valine transport via ABC system
   ATP [cytoplasm] + H2O [cytoplasm] + L-Valine [extracellular] → ADP [cytoplasm] + H+ [cytoplasm] + Phosphate [cytoplasm] + L-Valine [cytoplasm]
   Genes: lp_2981 and lp_2982 and lp_2983 and lp_2984 and lp_2985

121. L-valine transport in/out via proton symport
   H+ [extracellular] + L-Valine [extracellular] ⇌ H+ [cytoplasm] + L-Valine [cytoplasm]
   Genes: lp_3185 or lp_0399 or lp_2213 or lp_3466 or lp_0981 or lp_0982

122. xanthine transport in via proton symport
   H+ [extracellular] + Xanthine [extracellular] → H+ [cytoplasm] + Xanthine [cytoplasm]
   Genes: lp_2710

123. zinc transport in via ABC system
   ATP [cytoplasm] + H2O [cytoplasm] + Zinc [extracellular] → ADP [cytoplasm] + H+ [cytoplasm] + Phosphate [cytoplasm] + Zinc [cytoplasm]
   Genes: lp_0464

124. L-arginine transport via ABC system, EC 3.6.3.21
   ATP [cytoplasm] + H2O [cytoplasm] + L-Arginine [extracellular] → ADP [cytoplasm] + H+ [cytoplasm] + Phosphate [cytoplasm] + L-Arginine [cytoplasm]
   Genes: lp_3210 and lp_2110 and lp_3209

125. Fe3 ATP transport
   ATP [cytoplasm] + H2O [cytoplasm] + Iron (Fe3+) [extracellular] → ADP [cytoplasm] + H+ [cytoplasm] + Phosphate [cytoplasm] + Iron (Fe3+) [cytoplasm]
   Genes: lp_3104 and lp_3105 and lp_3106 and lp_3103

126. D galactose transport in via proton symport
   H+ [extracellular] + D-Galactose [extracellular] → H+ [cytoplasm] + D-Galactose [cytoplasm]
   Genes: lp_3486

127. D-methionine ABC transporter ATPase
   ATP [cytoplasm] + H2O [cytoplasm] + met-D [extracellular] → ADP [cytoplasm] + H+ [cytoplasm] + Phosphate [cytoplasm] + met-D [cytoplasm]
   Genes: lp_1745 and lp_1744 and lp_1746

128. L-methionine transport via ABC system
   ATP [cytoplasm] + H2O [cytoplasm] + L-Methionine [extracellular] → ADP [cytoplasm] + H+ [cytoplasm] + Phosphate [cytoplasm] + L-Methionine [cytoplasm]
   Genes: lp_1745 and lp_1744 and lp_1746

129. ABC transporter of L-proline
   ATP [cytoplasm] + H2O [cytoplasm] + L-Proline [extracellular] → ADP [cytoplasm] + H+ [cytoplasm] + Phosphate [cytoplasm] + L-Proline [cytoplasm]
   Genes: lp_1607

130. Transport of a ketoglutarate extracellular
   2-Oxoglutarate [extracellular] + H+ [extracellular] ⇌ H+ [cytoplasm] + 2-Oxoglutarate [cytoplasm]
   Genes: lp_1102

131. cobalt Co2 transport via diffusion
   Co2 [cytoplasm] ⇌ Co2 [extracellular]
   Genes: lp_2565

132. Potassium transport
   Potassium [extracellular] ⇌ Potassium [cytoplasm]
   Genes: lp_2262

133. manganese transport in via proton symport
   H+ [extracellular] + Mn2+ [extracellular] → H+ [cytoplasm] + Mn2+ [cytoplasm]
   Genes: lp_2992 or lp_0275 or lp_1295

134. sodium transport out via proton antiport
   H+ [cytoplasm] + Sodium [extracellular] ⇌ H+ [extracellular] + Sodium [cytoplasm]
   Genes: lp_2827 or lp_2674 or lp_3565 or lp_3338 or lp_0400 or lp_0815

135. arabinose ABC transporter permease
   ATP [cytoplasm] + H2O [cytoplasm] + L-Arabinose [extracellular] → ADP [cytoplasm] + H+ [cytoplasm] + Phosphate [cytoplasm] + L-Arabinose [cytoplasm]
   Genes: lp_2542

136. vitamin C permease
   H+ [extracellular] + ascb-L [extracellular] → H+ [cytoplasm] + ascb-L [cytoplasm]
   Genes: lp_0848

137. Cyanate permease
   cyanate [extracellular] → H+ [cytoplasm] + cyanate [cytoplasm]
   Genes: lp_0134

138. Cobalt transport via ABC system
   ATP [cytoplasm] + H2O [cytoplasm] + Co2 [extracellular] → ADP [cytoplasm] + H+ [cytoplasm] + Phosphate [cytoplasm] + Co2 [cytoplasm]
   Genes: (lp_0149 and lp_0148 and lp_0219 and lp_0218 and lp_0217 and lp_1075 and lp_1074 and lp_1073) or (lp_0567 and lp_3363) or lp_3288

139. Co cation transporter
   Co2 [extracellular] → Co2 [cytoplasm]
   Genes: lp_3280 or lp_2565

140. D-fructose transport via PEP:Pyr PTS (f6p generating), EC 2.7.1.69
   D-Fructose [extracellular] + Phosphoenolpyruvate [cytoplasm] → Pyruvate [cytoplasm] + D-Fructose 6-phosphate [cytoplasm]
   Genes: lp_0586 or lp_0575 or lp_3542

141. Fructose permease
   D-Fructose [extracellular] + H+ [extracellular] → H+ [cytoplasm] + D-Fructose [cytoplasm]
   Genes: lp_3557

142. D-glucose permease
   D-Glucose [extracellular] + H+ [extracellular] → H+ [cytoplasm] + D-Glucose [cytoplasm]
   Genes: lp_2503

143. glycerol uptake facilitator related permease
   Glycerol [extracellular] + H+ [extracellular] → H+ [cytoplasm] + Glycerol [cytoplasm]
   Genes: lp_3463 or lp_1175

144. ABC transporter of hydrogen carbonate
   ATP [cytoplasm] + H2O [cytoplasm] + Bicarbonate [extracellular] → ADP [cytoplasm] + H+ [cytoplasm] + Phosphate [cytoplasm] + Bicarbonate [cytoplasm]
   Genes: lp_1608

145. lactose sodium symporter
   Lactose [extracellular] + Sodium [extracellular] → Lactose [cytoplasm] + Sodium [cytoplasm]
   Genes: lp_3468

146. Maltose transporter
   H+ [extracellular] + Maltose [extracellular] → H+ [cytoplasm] + Maltose [cytoplasm]
   Genes: lp_1729 or lp_3626 or lp_3533

147. Na+/malate symporter
   L-Malate [extracellular] + Sodium [extracellular] → L-Malate [cytoplasm] + Sodium [cytoplasm]
   Genes: lp_0594

148. Molybdenum transport via ABC system
   ATP [cytoplasm] + H2O [cytoplasm] + Mo2 [extracellular] → ADP [cytoplasm] + H+ [cytoplasm] + Phosphate [cytoplasm] + Mo2 [cytoplasm]
   Genes: lp_0124 and lp_0567 and lp_3363

149. ammonia permease
   H+ [extracellular] + Ammonium [extracellular] → H+ [cytoplasm] + Ammonium [cytoplasm]
   Genes: lp_0349

150. Nickel transport via ABC system
   ATP [cytoplasm] + H2O [cytoplasm] + Ni2 [extracellular] → ADP [cytoplasm] + H+ [cytoplasm] + Phosphate [cytoplasm] + Ni2 [cytoplasm]
   Genes: lp_1264 or (lp_0124 and lp_0567 and lp_3363)

151. ribose ABC transporter permease, EC 3.6.3.17
   ATP [cytoplasm] + H2O [cytoplasm] + D-Ribose [extracellular] → ADP [cytoplasm] + H+ [cytoplasm] + Phosphate [cytoplasm] + D-Ribose [cytoplasm]
   Genes: lp_2542

152. Na+/xyloside symporter related transporter
   Sodium [extracellular] + xyloside [extracellular] → Sodium [cytoplasm] + xyloside [cytoplasm]
   Genes: lp_0331

153. xylose ABC transporter permease
   ATP [cytoplasm] + H2O [cytoplasm] + xyl-D [extracellular] → ADP [cytoplasm] + H+ [cytoplasm] + Phosphate [cytoplasm] + xyl-D [cytoplasm]
   Genes: lp_2543

154. D-xylose proton-symporter
   H+ [extracellular] + xyl-D [extracellular] → H+ [cytoplasm] + xyl-D [cytoplasm]
   Genes: lp_3557 or lp_3611

155. Zn cation transporter
   Zinc [extracellular] → Zinc [cytoplasm]
   Genes: lp_3280

156. Acetoin ABC transporter
   ATP [cytoplasm] + H2O [cytoplasm] + (R)-Acetoin [extracellular] → ADP [cytoplasm] + H+ [cytoplasm] + Phosphate [cytoplasm] + (R)-Acetoin [cytoplasm]
   Genes: lp_0326 or lp_0327

157. Glycerol-3-phosphate transport via ABC system
   ATP [cytoplasm] + H2O [cytoplasm] + Glycerol 3-phosphate [extracellular] → ADP [cytoplasm] + H+ [cytoplasm] + Phosphate [cytoplasm] + sn-Glycerol 3-phosphate [cytoplasm]
   Genes: lp_1325 or lp_1326

158. sulfite transport via diffusion
   Sulfite [cytoplasm] → Sulfite [extracellular]
   Genes: lp_2688

159. Propionate transport, diffusion
   Propionate (n-C3:0) [cytoplasm] ⇌ Propionate (n-C3:0) [extracellular]

160. H2O2 diffusion, extracellular
   Hydrogen peroxide [extracellular] ⇌ Hydrogen peroxide [cytoplasm]

161. Stachyose transport
   H+ [extracellular] + styse [extracellular] → H+ [cytoplasm] + styse [cytoplasm]
   Genes: lp_3486

162. Galactosylglycerol transport
   H+ [extracellular] + Galactosylglycerol C9H18O8 [extracellular] → H+ [cytoplasm] + Galactosylglycerol C9H18O8 [cytoplasm]
   Genes: lp_3486

163. Galactosylinositol transport
   H+ [extracellular] + 1 alpha D Galactosyl myo inositol C12H22O11 [extracellular] → H+ [cytoplasm] + 1 alpha D Galactosyl myo inositol C12H22O11 [cytoplasm]
   Genes: lp_3486

164. Epimelibiose transport
   H+ [extracellular] + Epimelibiose C12H22O11 [extracellular] → H+ [cytoplasm] + Epimelibiose C12H22O11 [cytoplasm]
   Genes: lp_3486

165. N-acetylmuramate transport via PEP:Pyr PTS, EC 2.7.1.69
   Phosphoenolpyruvate [cytoplasm] + N-Acetylmuramate [extracellular] → Pyruvate [cytoplasm] + N-acetylmuramate 6-phosphate [cytoplasm]
   Genes: lp_0884 and lp_3008 and lp_3520

166. Starch transport via proton symport
   H+ [extracellular] + strch [extracellular] → H+ [cytoplasm] + strch [cytoplasm]
   Genes: lp_1729 Closed in the default model.

167. Starch transport via ABC system
   ATP [cytoplasm] + H2O [cytoplasm] + strch [extracellular] → ADP [cytoplasm] + Phosphate [cytoplasm] + strch [cytoplasm]
   Genes: lp_0175 and lp_0176 and lp_0177 and lp_0178

168. Kestose transport via PTS system, EC 2.7.1.69
   Phosphoenolpyruvate [cytoplasm] + kesto [extracellular] → Pyruvate [cytoplasm] + kesto6p [cytoplasm]
   Genes: (lp_0185 and lp_1273 and lp_1274) or (lp_3219 and lp_1273 and lp_1274) or (lp_3520 and lp_3522 and lp_1273 and lp_1274)

169. beta-fructofuranosidase(Kestose), EC 3.2.1.26
   H2O + kesto6p → Sucrose 6-phosphate + D-Fructose  (cytoplasm)
   Genes: lp_0187

170. methanethiol diffusion
   Methanethiol CH4S [cytoplasm] ⇌ Methanethiol CH4S [extracellular]

171. Glycoaldehydye reversible transport
   Glycolaldehyde [cytoplasm] ⇌ Glycolaldehyde [extracellular]

172. Mannitol transport, diffusion
   D-Mannitol [cytoplasm] → D-Mannitol [extracellular]

173. mannitol transport via PEP:Pyr PTS, EC 2.7.1.69
   D-Mannitol [extracellular] + Phosphoenolpyruvate [cytoplasm] → Pyruvate [cytoplasm] + D-Mannitol 1-phosphate [cytoplasm]
   Genes: (lp_0230 and lp_0232 and lp_1273 and lp_1274) or (lp_1273 and lp_1274)

174. D aspartate transport inout via proton symport
   H+ [extracellular] + asp-D [extracellular] ⇌ H+ [cytoplasm] + D-Aspartate [cytoplasm]
   Genes: lp_3339

175. Raffinose transport in via symport
   H+ [extracellular] + Raffinose C18H32O16 [extracellular] → H+ [cytoplasm] + Raffinose [cytoplasm]
   Genes: lp_3486

176. Mannotriose transport in via symport
   H+ [extracellular] + manntri [extracellular] → H+ [cytoplasm] + manntri [cytoplasm]
   Genes: lp_3486

177. Magnesium transport
   Magnesium [cytoplasm] ⇌ Magnesium [extracellular]
   Genes: lp_2565

178. Mg transport
   Magnesium [extracellular] → Magnesium [cytoplasm]
   Genes: lp_3280 or lp_2565

Genes: lp_2647, lp_2648, lp_2649, lp_2650, lp_1273, lp_1274, lp_2531, lp_2969, lp_0714, lp_0715, lp_0713, lp_0712, lp_3339, lp_3557, lp_0336, lp_3008, lp_3009, lp_3010, lp_2780, lp_2781, lp_0367, lp_0368, lp_1607, lp_1608, lp_1609, lp_1610, lp_3324, lp_3374, lp_0171, lp_1814, lp_0498, lp_1466, lp_2097, lp_1722, lp_3599, lp_3600, lp_3601, lp_3546, lp_3547, lp_3548, lp_1249, lp_3520, lp_3522, lp_0802, lp_0803, lp_2312, lp_2313, lp_2314, lp_2110, lp_2111, lp_0878, lp_0881, lp_0882, lp_0883, lp_2818, lp_1175, lp_0108, lp_3436, lp_3463, lp_0372, lp_0848, lp_2981, lp_2982, lp_2983, lp_2984, lp_2985, lp_3185, lp_0399, lp_2213, lp_3466, lp_0981, lp_0982, lp_3468, lp_3486, lp_1008, lp_0594, lp_1119, lp_2829, lp_0175, lp_0176, lp_0177, lp_0178, lp_0576, lp_0577, lp_0586, lp_0587, lp_0575, lp_1302, lp_1919, lp_1097, lp_1096, lp_1095, lp_0230, lp_0232, lp_0349, lp_1481, lp_2076, lp_2077, lp_0733, lp_0746, lp_0747, lp_0748, lp_0749, lp_0750, lp_0751, lp_0318, lp_0317, lp_0316, lp_0315, lp_1887, lp_3658, lp_3596, lp_3652, lp_3653, lp_3654, lp_3618, lp_3619, lp_3620, lp_0502, lp_1385, lp_0185, lp_3219, lp_3204, lp_0264, lp_0265, lp_2371, lp_2710, lp_0464, lp_3210, lp_3209, lp_3104, lp_3105, lp_3106, lp_3103, lp_1745, lp_1744, lp_1746, lp_1102, lp_2565, lp_2262, lp_2992, lp_0275, lp_1295, lp_2827, lp_2674, lp_3565, lp_3338, lp_0400, lp_0815, lp_2542, lp_0134, lp_0149, lp_0148, lp_0219, lp_0218, lp_0217, lp_1075, lp_1074, lp_1073, lp_0567, lp_3363, lp_3288, lp_3280, lp_3542, lp_2503, lp_1729, lp_3626, lp_3533, lp_0124, lp_1264, lp_0331, lp_2543, lp_3611, lp_0326, lp_0327, lp_1325, lp_1326, lp_2688, lp_0884, lp_0187

Subsystem: Transport reactions